# Fatty acid metabolism - Anoxybacteroides amylolyticum
KEGG pathway aamy01212
Organism: Anoxybacteroides amylolyticum (Prokaryotes > Bacteria > Bacilli > Anoxybacteroides)
Derived from the reference map by orthology, which does not show that the pathway is active here.
Class: Pathway map

Fatty acid biosynthesis, elongation (module M00083, complete in this genome):
Step 1: Acetyl-[acyl-carrier protein] + Malonyl-[acyl-carrier protein] => Acetoacetyl-[acp]. Acetyl-[acyl-carrier protein] + Malonyl-[acyl-carrier protein] <=> Acetoacetyl-[acp] + CO2 + Acyl-carrier protein (R04355, EC 2.3.1.179). Catalysed by 3-oxoacyl-[acyl-carrier-protein] synthase II: fabF (GFC30_1141).
Step 2: Acetoacetyl-[acp] => (3R)-3-Hydroxybutanoyl-[acyl-carrier protein]. (3R)-3-Hydroxybutanoyl-[acyl-carrier protein] + NADP+ <=> Acetoacetyl-[acp] + NADPH + H+ (R04533, EC 1.1.1.100). Catalysed by 3-oxoacyl-[acyl-carrier protein] reductase: GFC30_1303, fabG (GFC30_1483), GFC30_1584, GFC30_1946, GFC30_3068.
Step 3: (3R)-3-Hydroxybutanoyl-[acyl-carrier protein] => But-2-enoyl-[acyl-carrier protein]. (3R)-3-Hydroxybutanoyl-[acyl-carrier protein] <=> But-2-enoyl-[acyl-carrier protein] + H2O (R04428, EC 4.2.1.59). Catalysed by 3-hydroxyacyl-[acyl-carrier-protein] dehydratase: fabZ (GFC30_398).
Step 4: But-2-enoyl-[acyl-carrier protein] => Butyryl-[acp]. Butyryl-[acp] + NAD+ <=> But-2-enoyl-[acyl-carrier protein] + NADH + H+ (R04429, EC 1.3.1.9). Catalysed by enoyl-[acyl-carrier protein] reductase I: fabI (GFC30_1170); enoyl-[acyl-carrier protein] reductase II: GFC30_1770. Alternatively: Butyryl-[acp] + NADP+ <=> But-2-enoyl-[acyl-carrier protein] + NADPH + H+ (R04430, EC 1.3.1.10, 1.3.1.104). Catalysed by enoyl-[acyl-carrier protein] reductase I: fabI; enoyl-[acyl-carrier protein] reductase III: fabL (GFC30_882).
Step 5: Butyryl-[acp] + Malonyl-[acyl-carrier protein] => 3-Oxohexanoyl-[acp]. Butyryl-[acp] + Malonyl-[acyl-carrier protein] <=> 3-Oxohexanoyl-[acp] + CO2 + Acyl-carrier protein (R04952, EC 2.3.1.179). Catalysed by 3-oxoacyl-[acyl-carrier-protein] synthase II: fabF.
Step 6: 3-Oxohexanoyl-[acp] => (3R)-3-Hydroxyhexanoyl-[acyl-carrier protein]. (3R)-3-Hydroxyhexanoyl-[acyl-carrier protein] + NADP+ <=> 3-Oxohexanoyl-[acp] + NADPH + H+ (R04953, EC 1.1.1.100). Catalysed by 3-oxoacyl-[acyl-carrier protein] reductase: GFC30_1303, fabG, GFC30_1584, GFC30_1946, GFC30_3068.
Step 7: (3R)-3-Hydroxyhexanoyl-[acyl-carrier protein] => trans-Hex-2-enoyl-[acp]. (3R)-3-Hydroxyhexanoyl-[acyl-carrier protein] <=> trans-Hex-2-enoyl-[acp] + H2O (R04954, EC 4.2.1.59). Catalysed by 3-hydroxyacyl-[acyl-carrier-protein] dehydratase: fabZ.
Step 8: trans-Hex-2-enoyl-[acp] => Hexanoyl-[acp]. Hexanoyl-[acp] + NAD+ <=> trans-Hex-2-enoyl-[acp] + NADH + H+ (R04955, EC 1.3.1.9). Catalysed by enoyl-[acyl-carrier protein] reductase I: fabI; enoyl-[acyl-carrier protein] reductase II: GFC30_1770. Alternatively: Hexanoyl-[acp] + NADP+ <=> trans-Hex-2-enoyl-[acp] + NADPH + H+ (R04956, EC 1.3.1.10, 1.3.1.104). Catalysed by enoyl-[acyl-carrier protein] reductase I: fabI; enoyl-[acyl-carrier protein] reductase III: fabL.
Step 9: Hexanoyl-[acp] + Malonyl-[acyl-carrier protein] => 3-Oxooctanoyl-[acp]. Hexanoyl-[acp] + Malonyl-[acyl-carrier protein] <=> 3-Oxooctanoyl-[acp] + CO2 + Acyl-carrier protein (R04957, EC 2.3.1.179). Catalysed by 3-oxoacyl-[acyl-carrier-protein] synthase II: fabF.
Step 10: 3-Oxooctanoyl-[acp] => (3R)-3-Hydroxyoctanoyl-[acyl-carrier protein]. (3R)-3-Hydroxyoctanoyl-[acyl-carrier protein] + NADP+ <=> 3-Oxooctanoyl-[acp] + NADPH + H+ (R04536, EC 1.1.1.100). Catalysed by 3-oxoacyl-[acyl-carrier protein] reductase: GFC30_1303, fabG, GFC30_1584, GFC30_1946, GFC30_3068.
Step 11: (3R)-3-Hydroxyoctanoyl-[acyl-carrier protein] => trans-Oct-2-enoyl-[acp]. (3R)-3-Hydroxyoctanoyl-[acyl-carrier protein] <=> trans-Oct-2-enoyl-[acp] + H2O (R04537, EC 4.2.1.59). Catalysed by 3-hydroxyacyl-[acyl-carrier-protein] dehydratase: fabZ.
Step 12: trans-Oct-2-enoyl-[acp] => Octanoyl-[acp]. Octanoyl-[acp] + NAD+ <=> trans-Oct-2-enoyl-[acp] + NADH + H+ (R04958, EC 1.3.1.9). Catalysed by enoyl-[acyl-carrier protein] reductase I: fabI; enoyl-[acyl-carrier protein] reductase II: GFC30_1770. Alternatively: Octanoyl-[acp] + NADP+ <=> trans-Oct-2-enoyl-[acp] + NADPH + H+ (R04959, EC 1.3.1.10, 1.3.1.104). Catalysed by enoyl-[acyl-carrier protein] reductase I: fabI; enoyl-[acyl-carrier protein] reductase III: fabL.
Step 13: Octanoyl-[acp] + Malonyl-[acyl-carrier protein] => 3-Oxodecanoyl-[acp]. Octanoyl-[acp] + Malonyl-[acyl-carrier protein] <=> 3-Oxodecanoyl-[acp] + CO2 + Acyl-carrier protein (R04960, EC 2.3.1.179). Catalysed by 3-oxoacyl-[acyl-carrier-protein] synthase II: fabF.
Step 14: 3-Oxodecanoyl-[acp] => (3R)-3-Hydroxydecanoyl-[acyl-carrier protein]. (3R)-3-Hydroxydecanoyl-[acyl-carrier protein] + NADP+ <=> 3-Oxodecanoyl-[acp] + NADPH (R04534, EC 1.1.1.100). Catalysed by 3-oxoacyl-[acyl-carrier protein] reductase: GFC30_1303, fabG, GFC30_1584, GFC30_1946, GFC30_3068.
Step 15: (3R)-3-Hydroxydecanoyl-[acyl-carrier protein] => trans-Dec-2-enoyl-[acp]. (3R)-3-Hydroxydecanoyl-[acyl-carrier protein] <=> trans-Dec-2-enoyl-[acp] + H2O (R04535, EC 4.2.1.59). Catalysed by 3-hydroxyacyl-[acyl-carrier-protein] dehydratase: fabZ.
Step 16: trans-Dec-2-enoyl-[acp] => Decanoyl-[acp]. Decanoyl-[acp] + NAD+ <=> trans-Dec-2-enoyl-[acp] + NADH + H+ (R04961, EC 1.3.1.9). Catalysed by enoyl-[acyl-carrier protein] reductase I: fabI; enoyl-[acyl-carrier protein] reductase II: GFC30_1770. Alternatively: Decanoyl-[acp] + NADP+ <=> trans-Dec-2-enoyl-[acp] + NADPH + H+ (R04962, EC 1.3.1.10, 1.3.1.104). Catalysed by enoyl-[acyl-carrier protein] reductase I: fabI; enoyl-[acyl-carrier protein] reductase III: fabL.
Step 17: Decanoyl-[acp] + Malonyl-[acyl-carrier protein] => 3-Oxododecanoyl-[acp]. Decanoyl-[acp] + Malonyl-[acyl-carrier protein] <=> 3-Oxododecanoyl-[acp] + CO2 + Acyl-carrier protein (R04963, EC 2.3.1.179). Catalysed by 3-oxoacyl-[acyl-carrier-protein] synthase II: fabF.
Step 18: 3-Oxododecanoyl-[acp] => (3R)-3-Hydroxydodecanoyl-[acyl-carrier protein]. (3R)-3-Hydroxydodecanoyl-[acyl-carrier protein] + NADP+ <=> 3-Oxododecanoyl-[acp] + NADPH + H+ (R04964, EC 1.1.1.100). Catalysed by 3-oxoacyl-[acyl-carrier protein] reductase: GFC30_1303, fabG, GFC30_1584, GFC30_1946, GFC30_3068.
Step 19: (3R)-3-Hydroxydodecanoyl-[acyl-carrier protein] => trans-Dodec-2-enoyl-[acp]. (3R)-3-Hydroxydodecanoyl-[acyl-carrier protein] <=> trans-Dodec-2-enoyl-[acp] + H2O (R04965, EC 4.2.1.59). Catalysed by 3-hydroxyacyl-[acyl-carrier-protein] dehydratase: fabZ.
Step 20: trans-Dodec-2-enoyl-[acp] => Dodecanoyl-[acyl-carrier protein]. Dodecanoyl-[acyl-carrier protein] + NAD+ <=> trans-Dodec-2-enoyl-[acp] + NADH + H+ (R04724, EC 1.3.1.9). Catalysed by enoyl-[acyl-carrier protein] reductase I: fabI; enoyl-[acyl-carrier protein] reductase II: GFC30_1770. Alternatively: Dodecanoyl-[acyl-carrier protein] + NADP+ <=> trans-Dodec-2-enoyl-[acp] + NADPH + H+ (R04725, EC 1.3.1.10, 1.3.1.104). Catalysed by enoyl-[acyl-carrier protein] reductase I: fabI; enoyl-[acyl-carrier protein] reductase III: fabL.
Step 21: Dodecanoyl-[acyl-carrier protein] + Malonyl-[acyl-carrier protein] => 3-Oxotetradecanoyl-[acp]. Dodecanoyl-[acyl-carrier protein] + Malonyl-[acyl-carrier protein] <=> 3-Oxotetradecanoyl-[acp] + CO2 + Acyl-carrier protein (R04726, EC 2.3.1.179). Catalysed by 3-oxoacyl-[acyl-carrier-protein] synthase II: fabF.
Step 22: 3-Oxotetradecanoyl-[acp] => (3R)-3-Hydroxytetradecanoyl-[acyl-carrier protein]. (3R)-3-Hydroxytetradecanoyl-[acyl-carrier protein] + NADP+ <=> 3-Oxotetradecanoyl-[acp] + NADPH + H+ (R04566, EC 1.1.1.100). Catalysed by 3-oxoacyl-[acyl-carrier protein] reductase: GFC30_1303, fabG, GFC30_1584, GFC30_1946, GFC30_3068.
Step 23: (3R)-3-Hydroxytetradecanoyl-[acyl-carrier protein] => trans-Tetradec-2-enoyl-[acp]. (3R)-3-Hydroxytetradecanoyl-[acyl-carrier protein] <=> trans-Tetradec-2-enoyl-[acp] + H2O (R04568, EC 4.2.1.59). Catalysed by 3-hydroxyacyl-[acyl-carrier-protein] dehydratase: fabZ.
Step 24: trans-Tetradec-2-enoyl-[acp] => Tetradecanoyl-[acp]. Tetradecanoyl-[acp] + NAD+ <=> trans-Tetradec-2-enoyl-[acp] + NADH + H+ (R04966, EC 1.3.1.9). Catalysed by enoyl-[acyl-carrier protein] reductase I: fabI; enoyl-[acyl-carrier protein] reductase II: GFC30_1770. Alternatively: Tetradecanoyl-[acp] + NADP+ <=> trans-Tetradec-2-enoyl-[acp] + NADPH + H+ (R04967, EC 1.3.1.10, 1.3.1.104). Catalysed by enoyl-[acyl-carrier protein] reductase I: fabI; enoyl-[acyl-carrier protein] reductase III: fabL.
Step 25: Tetradecanoyl-[acp] + Malonyl-[acyl-carrier protein] => 3-Oxohexadecanoyl-[acp]. Tetradecanoyl-[acp] + Malonyl-[acyl-carrier protein] <=> 3-Oxohexadecanoyl-[acp] + CO2 + Acyl-carrier protein (R04968, EC 2.3.1.179). Catalysed by 3-oxoacyl-[acyl-carrier-protein] synthase II: fabF.
Step 26: 3-Oxohexadecanoyl-[acp] => (3R)-3-Hydroxypalmitoyl-[acyl-carrier protein]. (3R)-3-Hydroxypalmitoyl-[acyl-carrier protein] + NADP+ <=> 3-Oxohexadecanoyl-[acp] + NADPH + H+ (R04543, EC 1.1.1.100). Catalysed by 3-oxoacyl-[acyl-carrier protein] reductase: GFC30_1303, fabG, GFC30_1584, GFC30_1946, GFC30_3068.
Step 27: (3R)-3-Hydroxypalmitoyl-[acyl-carrier protein] => trans-Hexadec-2-enoyl-[acp]. (3R)-3-Hydroxypalmitoyl-[acyl-carrier protein] <=> trans-Hexadec-2-enoyl-[acp] + H2O (R04544, EC 4.2.1.59). Catalysed by 3-hydroxyacyl-[acyl-carrier-protein] dehydratase: fabZ.
Step 28: trans-Hexadec-2-enoyl-[acp] => Hexadecanoyl-[acp]. Hexadecanoyl-[acp] + NAD+ <=> trans-Hexadec-2-enoyl-[acp] + NADH + H+ (R04969, EC 1.3.1.9). Catalysed by enoyl-[acyl-carrier protein] reductase I: fabI; enoyl-[acyl-carrier protein] reductase II: GFC30_1770. Alternatively: Hexadecanoyl-[acp] + NADP+ <=> trans-Hexadec-2-enoyl-[acp] + NADPH + H+ (R04970, EC 1.3.1.10, 1.3.1.104). Catalysed by enoyl-[acyl-carrier protein] reductase I: fabI; enoyl-[acyl-carrier protein] reductase III: fabL.

beta-Oxidation (module M00087, complete in this genome):
Step 1: Palmitoyl-CoA => trans-Hexadec-2-enoyl-CoA. Palmitoyl-CoA + FAD <=> trans-Hexadec-2-enoyl-CoA + FADH2 (R01279, EC 1.3.8.7). Catalysed by acyl-CoA dehydrogenase: GFC30_1306, GFC30_1610, GFC30_1945.
Step 2: trans-Hexadec-2-enoyl-CoA <=> (S)-3-Hydroxyhexadecanoyl-CoA. (S)-3-Hydroxyhexadecanoyl-CoA <=> trans-Hexadec-2-enoyl-CoA + H2O (R04738, EC 4.2.1.17). Catalysed by enoyl-CoA hydratase: GFC30_1763; enoyl-CoA hydratase: GFC30_2954.
Step 3: (S)-3-Hydroxyhexadecanoyl-CoA <=> 3-Oxopalmitoyl-CoA. (S)-3-Hydroxyhexadecanoyl-CoA + NAD+ <=> 3-Oxopalmitoyl-CoA + NADH + H+ (R04737, EC 1.1.1.35). Catalysed by 3-hydroxyacyl-CoA dehydrogenase: GFC30_603.
Step 4: 3-Oxopalmitoyl-CoA <=> Tetradecanoyl-CoA + Acetyl-CoA. Tetradecanoyl-CoA + Acetyl-CoA <=> CoA + 3-Oxopalmitoyl-CoA (R03991, EC 2.3.1.16). Catalysed by acetyl-CoA acyltransferase: GFC30_1614, GFC30_604.
Step 5: Tetradecanoyl-CoA => trans-Tetradec-2-enoyl-CoA. Tetradecanoyl-CoA + FAD <=> trans-Tetradec-2-enoyl-CoA + FADH2 (R03990, EC 1.3.8.7). Catalysed by acyl-CoA dehydrogenase: GFC30_1306, GFC30_1610, GFC30_1945.
Step 6: trans-Tetradec-2-enoyl-CoA <=> (S)-3-Hydroxytetradecanoyl-CoA. (S)-3-Hydroxytetradecanoyl-CoA <=> trans-Tetradec-2-enoyl-CoA + H2O (R04740, EC 4.2.1.17). Catalysed by enoyl-CoA hydratase: GFC30_1763; enoyl-CoA hydratase: GFC30_2954.
Step 7: (S)-3-Hydroxytetradecanoyl-CoA <=> 3-Oxotetradecanoyl-CoA. (S)-3-Hydroxytetradecanoyl-CoA + NAD+ <=> 3-Oxotetradecanoyl-CoA + NADH (R04739, EC 1.1.1.35). Catalysed by 3-hydroxyacyl-CoA dehydrogenase: GFC30_603.
Step 8: 3-Oxotetradecanoyl-CoA <=> Lauroyl-CoA + Acetyl-CoA. Lauroyl-CoA + Acetyl-CoA <=> CoA + 3-Oxotetradecanoyl-CoA (R03858, EC 2.3.1.16). Catalysed by acetyl-CoA acyltransferase: GFC30_1614, GFC30_604.
Step 9: Lauroyl-CoA => 2-trans-Dodecenoyl-CoA. Lauroyl-CoA + FAD <=> 2-trans-Dodecenoyl-CoA + FADH2 (R03857, EC 1.3.8.7). Catalysed by acyl-CoA dehydrogenase: GFC30_1306, GFC30_1610, GFC30_1945.
Step 10: 2-trans-Dodecenoyl-CoA <=> (S)-3-Hydroxydodecanoyl-CoA. (S)-3-Hydroxydodecanoyl-CoA <=> 2-trans-Dodecenoyl-CoA + H2O (R04170, EC 4.2.1.17). Catalysed by enoyl-CoA hydratase: GFC30_1763; enoyl-CoA hydratase: GFC30_2954.
Step 11: (S)-3-Hydroxydodecanoyl-CoA <=> 3-Oxododecanoyl-CoA. (S)-3-Hydroxydodecanoyl-CoA + NAD+ <=> 3-Oxododecanoyl-CoA + NADH + H+ (R04741, EC 1.1.1.35). Catalysed by 3-hydroxyacyl-CoA dehydrogenase: GFC30_603.
Step 12: 3-Oxododecanoyl-CoA <=> Decanoyl-CoA + Acetyl-CoA. Decanoyl-CoA + Acetyl-CoA <=> CoA + 3-Oxododecanoyl-CoA (R04742, EC 2.3.1.16). Catalysed by acetyl-CoA acyltransferase: GFC30_1614, GFC30_604.
Step 13: Decanoyl-CoA => trans-Dec-2-enoyl-CoA. Decanoyl-CoA + FAD <=> trans-Dec-2-enoyl-CoA + FADH2 (R04754, EC 1.3.8.7). Catalysed by acyl-CoA dehydrogenase: GFC30_1306, GFC30_1610, GFC30_1945.
Step 14: trans-Dec-2-enoyl-CoA <=> (S)-Hydroxydecanoyl-CoA. (S)-Hydroxydecanoyl-CoA <=> trans-Dec-2-enoyl-CoA + H2O (R04744, EC 4.2.1.17). Catalysed by enoyl-CoA hydratase: GFC30_1763; enoyl-CoA hydratase: GFC30_2954.
Step 15: (S)-Hydroxydecanoyl-CoA <=> 3-Oxodecanoyl-CoA. (S)-Hydroxydecanoyl-CoA + NAD+ <=> 3-Oxodecanoyl-CoA + NADH + H+ (R04743, EC 1.1.1.35). Catalysed by 3-hydroxyacyl-CoA dehydrogenase: GFC30_603.
Step 16: 3-Oxodecanoyl-CoA <=> Octanoyl-CoA + Acetyl-CoA. Octanoyl-CoA + Acetyl-CoA <=> CoA + 3-Oxodecanoyl-CoA (R03778, EC 2.3.1.16). Catalysed by acetyl-CoA acyltransferase: GFC30_1614, GFC30_604.
Step 17: Octanoyl-CoA => trans-Oct-2-enoyl-CoA. Octanoyl-CoA + FAD <=> trans-Oct-2-enoyl-CoA + FADH2 (R03777, EC 1.3.8.7). Catalysed by acyl-CoA dehydrogenase: GFC30_1306, GFC30_1610, GFC30_1945.
Step 18: trans-Oct-2-enoyl-CoA <=> (S)-3-Hydroxyoctanoyl-CoA. (S)-3-Hydroxyoctanoyl-CoA <=> trans-Oct-2-enoyl-CoA + H2O (R04746, EC 4.2.1.17). Catalysed by enoyl-CoA hydratase: GFC30_1763; enoyl-CoA hydratase: GFC30_2954.
Step 19: (S)-3-Hydroxyoctanoyl-CoA <=> 3-Oxooctanoyl-CoA. (S)-3-Hydroxyoctanoyl-CoA + NAD+ <=> 3-Oxooctanoyl-CoA + NADH + H+ (R04745, EC 1.1.1.35). Catalysed by 3-hydroxyacyl-CoA dehydrogenase: GFC30_603.
Step 20: 3-Oxooctanoyl-CoA <=> Hexanoyl-CoA + Acetyl-CoA. Hexanoyl-CoA + Acetyl-CoA <=> CoA + 3-Oxooctanoyl-CoA (R04747, EC 2.3.1.16). Catalysed by acetyl-CoA acyltransferase: GFC30_1614, GFC30_604.
Step 21: Hexanoyl-CoA => trans-Hex-2-enoyl-CoA. Hexanoyl-CoA + FAD <=> trans-Hex-2-enoyl-CoA + FADH2 (R04751, EC 1.3.8.1, 1.3.8.7). Catalysed by butyryl-CoA dehydrogenase: GFC30_334; acyl-CoA dehydrogenase: GFC30_1306, GFC30_1610, GFC30_1945.
Step 22: trans-Hex-2-enoyl-CoA <=> (S)-Hydroxyhexanoyl-CoA. (S)-Hydroxyhexanoyl-CoA <=> trans-Hex-2-enoyl-CoA + H2O (R04749, EC 4.2.1.17). Catalysed by enoyl-CoA hydratase: GFC30_1763.
Step 23: (S)-Hydroxyhexanoyl-CoA <=> 3-Oxohexanoyl-CoA. (S)-Hydroxyhexanoyl-CoA + NAD+ <=> 3-Oxohexanoyl-CoA + NADH + H+ (R04748, EC 1.1.1.35). Catalysed by 3-hydroxyacyl-CoA dehydrogenase: GFC30_603.
Step 24: 3-Oxohexanoyl-CoA <=> Butanoyl-CoA + Acetyl-CoA. Acetyl-CoA + Butanoyl-CoA <=> CoA + 3-Oxohexanoyl-CoA (R01177, EC 2.3.1.16, 2.3.1.9). Catalysed by acetyl-CoA C-acetyltransferase: GFC30_331; acetyl-CoA acyltransferase: GFC30_1614, GFC30_604.
Step 25: Butanoyl-CoA <=> Crotonoyl-CoA. Butanoyl-CoA + FAD <=> FADH2 + Crotonoyl-CoA (R01175, EC 1.3.8.1, 1.3.8.7). Catalysed by butyryl-CoA dehydrogenase: GFC30_334; acyl-CoA dehydrogenase: GFC30_1306, GFC30_1610, GFC30_1945.
Step 26: Crotonoyl-CoA <=> (S)-3-Hydroxybutanoyl-CoA. (S)-3-Hydroxybutanoyl-CoA <=> Crotonoyl-CoA + H2O (R03026, EC 4.2.1.17). Catalysed by enoyl-CoA hydratase: GFC30_1763; enoyl-CoA hydratase: GFC30_2954.
Step 27: (S)-3-Hydroxybutanoyl-CoA <=> Acetoacetyl-CoA. (S)-3-Hydroxybutanoyl-CoA + NAD+ <=> Acetoacetyl-CoA + NADH + H+ (R01975, EC 1.1.1.35). Catalysed by 3-hydroxyacyl-CoA dehydrogenase: GFC30_603.
Step 28: Acetoacetyl-CoA <=> Acetyl-CoA. 2 Acetyl-CoA <=> CoA + Acetoacetyl-CoA (R00238, EC 2.3.1.16, 2.3.1.9). Catalysed by acetyl-CoA C-acetyltransferase: GFC30_331; acetyl-CoA acyltransferase: GFC30_1614, GFC30_604.

Fatty acid biosynthesis, initiation (module M00082, complete in this genome):
Step 1: Acetyl-CoA => Malonyl-CoA. ATP + Acetyl-CoA + HCO3- <=> ADP + Orthophosphate + Malonyl-CoA (R00742, EC 6.4.1.2). Catalysed by acetyl-CoA carboxylase, biotin carboxylase subunit: accC (GFC30_1895), accC (GFC30_2588); acetyl-CoA carboxylase carboxyl transferase subunit alpha: accA (GFC30_3054); acetyl-CoA carboxylase carboxyl transferase subunit beta: accD (GFC30_3055); acetyl-CoA carboxylase biotin carboxyl carrier protein: yngHB (GFC30_1896), accB (GFC30_2589).
Step 2: Malonyl-CoA => Malonyl-[acyl-carrier protein]. Malonyl-CoA + Acyl-carrier protein <=> CoA + Malonyl-[acyl-carrier protein] (R01626, EC 2.3.1.39). Catalysed by [acyl-carrier-protein] S-malonyltransferase: fabD (GFC30_1482).
Step 3: From the substrate of step 1: Acetyl-CoA => Acetyl-[acyl-carrier protein]. Reaction R01624. No gene is listed for this step.
Step 4: Acetyl-[acyl-carrier protein] + Malonyl-[acyl-carrier protein] => Acetoacetyl-[acp]. Reaction R04355 (fabF), as in step 1 of module M00083.
- Alternative to steps 3-4: Acetyl-CoA + Malonyl-[acyl-carrier protein] => Acetoacetyl-[acp]. Acetyl-CoA + Malonyl-[acyl-carrier protein] <=> Acetoacetyl-[acp] + CoA + CO2 (R10707, EC 2.3.1.180). Catalysed by 3-oxoacyl-[acyl-carrier-protein] synthase III: fabH (GFC30_1140).

Further reactions:
- Hexadecanoic acid => Palmitoyl-CoA. ATP + Hexadecanoic acid + CoA <=> AMP + Palmitoyl-CoA + Diphosphate (R01280, EC 6.2.1.3). Catalysed by long-chain-fatty-acid---CoA ligase: GFC30_1048, GFC30_1308, GFC30_2956.
- Hexadecanoyl-[acp] => 3-Oxostearoyl-[acp]. Hexadecanoyl-[acp] + Malonyl-[acyl-carrier protein] <=> 3-Oxostearoyl-[acp] + Acyl-carrier protein + CO2 (R07762, EC 2.3.1.179). Catalysed by 3-oxoacyl-[acyl-carrier-protein] synthase II: fabF.
- 3-Oxostearoyl-[acp] => (3R)-3-Hydroxyoctadecanoyl-[acyl-carrier protein]. 3-Oxostearoyl-[acp] + NADPH + H+ <=> (3R)-3-Hydroxyoctadecanoyl-[acyl-carrier protein] + NADP+ (R07763, EC 1.1.1.100). Catalysed by 3-oxoacyl-[acyl-carrier protein] reductase: GFC30_1303, fabG, GFC30_1584, GFC30_1946, GFC30_3068.
- (3R)-3-Hydroxyoctadecanoyl-[acyl-carrier protein] => (2E)-Octadecenoyl-[acp]. (3R)-3-Hydroxyoctadecanoyl-[acyl-carrier protein] <=> (2E)-Octadecenoyl-[acp] + H2O (R07764, EC 2.3.1.-, 4.2.1.-). Catalysed by 3-hydroxyacyl-[acyl-carrier-protein] dehydratase: fabZ.
- (2E)-Octadecenoyl-[acp] => Octadecanoyl-[acyl-carrier protein]. (2E)-Octadecenoyl-[acp] + NADH + H+ <=> Octadecanoyl-[acyl-carrier protein] + NAD+ (R07765, EC 1.3.1.9). Catalysed by enoyl-[acyl-carrier protein] reductase I: fabI; enoyl-[acyl-carrier protein] reductase II: GFC30_1770.

Modules complete in this genome:
- beta-Oxidation, acyl-CoA synthesis (M00086)
- Fatty acid biosynthesis, initiation (M00082)
- Fatty acid biosynthesis, elongation (M00083)
- beta-Oxidation (M00087)
